One subsystem of Serinicoccus-marinus (paromita98/RECONSTRUCTION-OF-GENOME-SCALE-METABOLIC-MODEL), a genome-scale metabolic model of Serinicoccus marinus: 4 reactions.

1. 1D-myo-inositol-3-phosphate lyase (isomerizing), EC 5.5.1.4
   D-glucose-6-phosphate ⇌ Inositol 3-phosphate  (cytosol)

2. 1D-myo-inositol-3-phosphate lyase (isomerizing), EC 5.5.1.4
   6-O-phosphonato-alpha-D-glucopyranose ⇌ Inositol 3-phosphate  (cytosol)

3. 1D-myo-inositol-3-phosphate lyase (isomerizing), EC 5.5.1.4
   beta-D-Glucose 6-phosphate ⇌ Inositol 3-phosphate  (cytosol)

4. myo-Inositol Synthesis, EC 5.5.1.4
   H2O + D-glucose-6-phosphate → Phosphate + L-Inositol  (cytosol)

Subsystem: myo-inositol biosynthesis